Metabolic pathways - Thermus sp. CCB_US3_UF1 (part 6 of 7)
KEGG pathway thc01100
Organism: Thermus sp. CCB_US3_UF1 (Prokaryotes > Bacteria > Deinococcota > Thermus)
The steps and any description are KEGG's general ones. This genome's genes are matched to them by orthology.

Further reactions:
  D-Glutamate <=> D-Glutamine. D-Glutamine + H2O <=> D-Glutamate + Ammonia (R01579, EC 3.5.1.2). Catalysed by phosphoribosylformylglycinamidine synthase subunit PurQ / glutaminase: TCCBUS3UF1_5260.
  4-Hydroxybutanoic acid <=> 4-Hydroxybutyryl-CoA. 4-Hydroxybutanoic acid + Acetyl-CoA <=> 4-Hydroxybutyryl-CoA + Acetate (R05336, EC 2.8.3.-). Catalysed by 4-hydroxybutyrate CoA-transferase: TCCBUS3UF1_4090.
  2-Hydroxy-6-oxoocta-2,4,7-trienoate <=> 3-Vinylcatechol. 3-Vinylcatechol + Oxygen <=> 2-Hydroxy-6-oxoocta-2,4,7-trienoate (R05404, EC 1.13.11.2). Catalysed by catechol 2,3-dioxygenase: TCCBUS3UF1_8170.
  2-Methylpropanoyl-CoA <=> 2-Methylprop-2-enoyl-CoA. 2-Methylpropanoyl-CoA + Acceptor <=> 2-Methylprop-2-enoyl-CoA + Reduced acceptor (R02661, EC 1.3.8.7). Catalysed by acyl-CoA dehydrogenase: TCCBUS3UF1_11910, TCCBUS3UF1_14660, TCCBUS3UF1_850.
  (S)-3-Hydroxyisobutyrate <=> (S)-Methylmalonate semialdehyde. (S)-3-Hydroxyisobutyrate + NAD+ <=> (S)-Methylmalonate semialdehyde + NADH + H+ (R05066, EC 1.1.1.31). Catalysed by 3-hydroxyisobutyrate dehydrogenase: TCCBUS3UF1_20470.
  (S)-Methylmalonate semialdehyde <=> Propanoyl-CoA. (S)-Methylmalonate semialdehyde + CoA + NAD+ <=> Propanoyl-CoA + CO2 + NADH + H+ (R00935, EC 1.2.1.27). Catalysed by malonate-semialdehyde dehydrogenase (acetylating) / methylmalonate-semialdehyde dehydrogenase: TCCBUS3UF1_12760.
  (S)-Methylmalonate semialdehyde <=> L-3-Aminoisobutanoate. L-3-Aminoisobutanoate + 2-Oxoglutarate <=> (S)-Methylmalonate semialdehyde + L-Glutamate (R04188, EC 2.6.1.22). Catalysed by 4-aminobutyrate aminotransferase / (S)-3-amino-2-methylpropionate transaminase / 5-aminovalerate transaminase: TCCBUS3UF1_12040, TCCBUS3UF1_12090.
  2-Methylpropanoyl-CoA <=> [Dihydrolipoyllysine-residue (2-methylpropanoyl)transferase] S-(2-methylpropanoyl)dihydrolipoyllysine. 2-Methylpropanoyl-CoA + Enzyme N6-(dihydrolipoyl)lysine <=> CoA + [Dihydrolipoyllysine-residue (2-methylpropanoyl)transferase] S-(2-methylpropanoyl)dihydrolipoyllysine (R02662, EC 2.3.1.168). Catalysed by 2-oxoisovalerate dehydrogenase E2 component (dihydrolipoyl transacylase): TCCBUS3UF1_20450.
  4-Hydroxyphenylacetate <=> 3,4-Dihydroxyphenylacetate. 4-Hydroxyphenylacetate + Oxygen + NADH + H+ <=> 3,4-Dihydroxyphenylacetate + NAD+ + H2O (R02698, EC 1.14.14.9). Catalysed by 4-hydroxyphenylacetate 3-monooxygenase: TCCBUS3UF1_12430; flavin reductase (NADH): TCCBUS3UF1_12420.
  Mandelonitrile <=> Prunasin. Prunasin + H2O <=> Mandelonitrile + D-Glucose (R02558, EC 3.2.1.21). Catalysed by beta-glucosidase: TCCBUS3UF1_17460.
  Prunasin <=> Amygdalin. Prunasin + D-Glucose <=> Amygdalin + H2O (R02985, EC 3.2.1.21). Catalysed by beta-glucosidase: TCCBUS3UF1_17460.
  Quercetin <=> Isoquercitrin. Isoquercitrin + H2O <=> Quercetin + beta-D-Glucose (R13065, EC 3.2.1.21). Catalysed by beta-glucosidase: TCCBUS3UF1_17460.
  Itaconate <=> Itaconyl-CoA. ATP + Itaconate + CoA <=> ADP + Orthophosphate + Itaconyl-CoA (R02404, EC 6.2.1.5). Catalysed by succinyl-CoA synthetase alpha subunit: TCCBUS3UF1_9050; succinyl-CoA synthetase beta subunit: TCCBUS3UF1_9060.
  Glycerone phosphate <=> Methylglyoxal. Glycerone phosphate <=> Methylglyoxal + Orthophosphate (R01016, EC 4.2.3.3). Catalysed by methylglyoxal synthase: TCCBUS3UF1_20670.
  GTP <=> Guanosine 3'-diphosphate 5'-triphosphate. ATP + GTP <=> AMP + Guanosine 3'-diphosphate 5'-triphosphate (R00429, EC 2.7.6.5). Catalysed by GTP diphosphokinase / guanosine-3',5'-bis(diphosphate) 3'-diphosphatase: TCCBUS3UF1_20340.
  Guanosine 3'-diphosphate 5'-triphosphate <=> Guanosine 3',5'-bis(diphosphate). Guanosine 3'-diphosphate 5'-triphosphate + H2O <=> Guanosine 3',5'-bis(diphosphate) + Orthophosphate (R03409, EC 3.6.1.11, 3.6.1.40). Catalysed by exopolyphosphatase / guanosine-5'-triphosphate,3'-diphosphate pyrophosphatase: TCCBUS3UF1_11340.
  Guanosine 3',5'-bis(diphosphate) <=> GDP. Guanosine 3',5'-bis(diphosphate) + H2O <=> GDP + Diphosphate (R00336, EC 3.1.7.2). Catalysed by GTP diphosphokinase / guanosine-3',5'-bis(diphosphate) 3'-diphosphatase: TCCBUS3UF1_20340.
  GDP <=> GTP. GTP + Pyruvate <=> GDP + Phosphoenolpyruvate (R00430, EC 2.7.1.40). Catalysed by pyruvate kinase: TCCBUS3UF1_11470, TCCBUS3UF1_40.
  Guanine <=> GMP. GMP + Diphosphate <=> Guanine + 5-Phospho-alpha-D-ribose 1-diphosphate (R01229, EC 2.4.2.8). Catalysed by hypoxanthine phosphoribosyltransferase: TCCBUS3UF1_4480.
  Xanthine <=> Xanthosine 5'-phosphate. Xanthosine 5'-phosphate + Diphosphate <=> Xanthine + 5-Phospho-alpha-D-ribose 1-diphosphate (R02142, EC 2.4.2.8). Catalysed by hypoxanthine phosphoribosyltransferase: TCCBUS3UF1_4480.
  Xanthosine 5'-phosphate <=> Xanthosine. Xanthosine 5'-phosphate + H2O <=> Xanthosine + Orthophosphate (R02719, EC 3.1.3.5). Catalysed by 5'/3'-nucleotidase: TCCBUS3UF1_11460, TCCBUS3UF1_330; 5'-nucleotidase / UDP-sugar diphosphatase: TCCBUS3UF1_6760.
  Xanthosine <=> Xanthine. Xanthosine + Orthophosphate <=> Xanthine + alpha-D-Ribose 1-phosphate (R02297, EC 2.4.2.1). Catalysed by purine-nucleoside phosphorylase: TCCBUS3UF1_8780; purine-nucleoside phosphorylase: TCCBUS3UF1_17100.
  dGTP <=> dGMP. dGTP + H2O <=> dGMP + Diphosphate (R01855, EC 3.6.1.-). Catalysed by XTP/dITP diphosphohydrolase: TCCBUS3UF1_3580.
  dGTP <=> Deoxyguanosine. dGTP + H2O <=> Deoxyguanosine + Triphosphate (R01856, EC 3.1.5.1). Catalysed by dGTPase: TCCBUS3UF1_7320.
  Deoxyguanosine <=> dGMP. dGMP + H2O <=> Deoxyguanosine + Orthophosphate (R01968, EC 3.1.3.5). Catalysed by 5'/3'-nucleotidase: TCCBUS3UF1_11460, TCCBUS3UF1_330; 5'-nucleotidase / UDP-sugar diphosphatase: TCCBUS3UF1_6760.
  Deoxyguanosine <=> Guanine. Deoxyguanosine + Orthophosphate <=> Guanine + 2-Deoxy-D-ribose 1-phosphate (R01969, EC 2.4.2.1). Catalysed by purine-nucleoside phosphorylase: TCCBUS3UF1_8780; purine-nucleoside phosphorylase: TCCBUS3UF1_17100.
  Tetrahydrofolate <=> 10-Formyltetrahydrofolate. 10-Formyltetrahydrofolate + H2O <=> Formate + Tetrahydrofolate (R00944, EC 3.5.1.10). Catalysed by formyltetrahydrofolate deformylase: TCCBUS3UF1_6820.
  Folinic acid <=> 5,10-Methenyltetrahydrofolate. ATP + Folinic acid + H+ <=> ADP + Orthophosphate + 5,10-Methenyltetrahydrofolate (R02301, EC 6.3.3.2). Catalysed by 5-formyltetrahydrofolate cyclo-ligase: TCCBUS3UF1_410, TCCBUS3UF1_5590.
  Tetrahydrofolate <=> 10-Formyltetrahydrofolate. L-Methionyl-tRNA + 10-Formyltetrahydrofolate <=> Tetrahydrofolate + N-Formylmethionyl-tRNA (R03940, EC 2.1.2.9). Catalysed by methionyl-tRNA formyltransferase: TCCBUS3UF1_21850.
  Tetrahydrofolate <=> 5,10-Methenyltetrahydrofolate. 5'-Phosphoribosylglycinamide + 5,10-Methenyltetrahydrofolate + H2O <=> 5'-Phosphoribosyl-N-formylglycinamide + Tetrahydrofolate (R04326, EC 2.1.2.2). Catalysed by phosphoribosylglycinamide formyltransferase 1: TCCBUS3UF1_8270.
  L-Methionine <=> Methanethiol. O-Acetyl-L-homoserine + Methanethiol <=> L-Methionine + Acetate (R00651, EC 2.5.1.49). Catalysed by O-acetylhomoserine (thiol)-lyase: TCCBUS3UF1_11260, TCCBUS3UF1_11770.
  Hydrogen sulfide <=> Thiosulfate. Thiosulfate + Menaquinol <=> Sulfite + Hydrogen sulfide + Menaquinone (R10149, EC 1.8.5.5). Catalysed by thiosulfate reductase / polysulfide reductase chain A: TCCBUS3UF1_7880.
  Thiosulfate <=> Sulfite. Thiosulfate + Cyanide ion <=> Sulfite + Thiocyanate (R01931, EC 2.8.1.1). Catalysed by thiosulfate/3-mercaptopyruvate sulfurtransferase: TCCBUS3UF1_11010, TCCBUS3UF1_3810.
  Adenosine <=> Adenine. Adenosine + Orthophosphate <=> Adenine + alpha-D-Ribose 1-phosphate (R01561, EC 2.4.2.1). Catalysed by purine-nucleoside phosphorylase: TCCBUS3UF1_8780; purine-nucleoside phosphorylase: TCCBUS3UF1_17100; purine-nucleoside/S-methyl-5'-thioadenosine phosphorylase / adenosine deaminase: TCCBUS3UF1_21320.
  AMP <=> Adenine. AMP + Diphosphate <=> Adenine + 5-Phospho-alpha-D-ribose 1-diphosphate (R00190, EC 2.4.2.7). Catalysed by adenine phosphoribosyltransferase: TCCBUS3UF1_5560, TCCBUS3UF1_5570.
  P1,P4-Bis(5'-adenosyl)tetraphosphate <=> ATP. P1,P4-Bis(5'-adenosyl)tetraphosphate + H2O <=> ATP + AMP (R00184, EC 3.6.1.61). Catalysed by diadenosine hexaphosphate hydrolase (ATP-forming): TCCBUS3UF1_21630.
  dATP <=> dADP. dATP + Pyruvate <=> dADP + Phosphoenolpyruvate (R01138, EC 2.7.1.40). Catalysed by pyruvate kinase: TCCBUS3UF1_11470, TCCBUS3UF1_40.
  dADP <=> dAMP. ATP + dAMP <=> ADP + dADP (R01547, EC 2.7.4.3). Catalysed by adenylate kinase: TCCBUS3UF1_4840.
  dAMP <=> Deoxyadenosine. dAMP + H2O <=> Deoxyadenosine + Orthophosphate (R02088, EC 3.1.3.5). Catalysed by 5'/3'-nucleotidase: TCCBUS3UF1_11460, TCCBUS3UF1_330; 5'-nucleotidase / UDP-sugar diphosphatase: TCCBUS3UF1_6760.
  Deoxyadenosine <=> Adenine. Deoxyadenosine + Orthophosphate <=> Adenine + 2-Deoxy-D-ribose 1-phosphate (R02557, EC 2.4.2.1). Catalysed by purine-nucleoside phosphorylase: TCCBUS3UF1_8780; purine-nucleoside phosphorylase: TCCBUS3UF1_17100.
  dAMP <=> Deoxyadenosine. ATP + Deoxyadenosine <=> ADP + dAMP (R02089, EC 2.7.1.76). Catalysed by deoxyadenosine/deoxycytidine kinase: TCCBUS3UF1_16540.
  Sulfite <=> Sulfate. Sulfite + Oxygen + H2O <=> Sulfate + Hydrogen peroxide (R00533, EC 1.8.3.1). Catalysed by sulfite oxidase: TCCBUS3UF1_6790.
  Hydrogen sulfide <=> Sulfur. Hydrogen sulfide + NAD+ <=> Sulfur + NADH + H+ (R10419, EC 1.8.1.18). Catalysed by CoA-dependent NAD(P)H sulfur oxidoreductase: TCCBUS3UF1_19370.
  Hydrogen sulfide <=> Sulfur. Hydrogen sulfide + NADP+ <=> Sulfur + NADPH + H+ (R10438, EC 1.8.1.18). Catalysed by CoA-dependent NAD(P)H sulfur oxidoreductase: TCCBUS3UF1_19370.
  Cob(I)yrinate a,c diamide <=> Adenosyl cobyrinate a,c diamide. Cob(I)yrinate a,c diamide + ATP <=> Adenosyl cobyrinate a,c diamide + Triphosphate (R05220, EC 2.5.1.17). Catalysed by cob(I)alamin adenosyltransferase: TCCBUS3UF1_22310; cob(I)alamin adenosyltransferase: TCCBUS3UF1_1530.
  1-(5'-Phosphoribosyl)-5-amino-4-imidazolecarboxamide <=> 5-Amino-4-imidazolecarboxyamide. 1-(5'-Phosphoribosyl)-5-amino-4-imidazolecarboxamide + Diphosphate <=> 5-Amino-4-imidazolecarboxyamide + 5-Phospho-alpha-D-ribose 1-diphosphate (R04378, EC 2.4.2.7). Catalysed by adenine phosphoribosyltransferase: TCCBUS3UF1_5560, TCCBUS3UF1_5570.
  Hypoxanthine <=> Deoxyinosine. Deoxyinosine + Orthophosphate <=> Hypoxanthine + 2-Deoxy-D-ribose 1-phosphate (R02748, EC 2.4.2.1). Catalysed by purine-nucleoside phosphorylase: TCCBUS3UF1_8780; purine-nucleoside phosphorylase: TCCBUS3UF1_17100.
  IMP <=> Hypoxanthine. IMP + Diphosphate <=> Hypoxanthine + 5-Phospho-alpha-D-ribose 1-diphosphate (R01132, EC 2.4.2.8). Catalysed by hypoxanthine phosphoribosyltransferase: TCCBUS3UF1_4480.
  Dimethylallyl diphosphate <=> tRNA containing 6-isopentenyladenosine. Dimethylallyl diphosphate + tRNA adenine <=> Diphosphate + tRNA containing 6-isopentenyladenosine (R01122, EC 2.5.1.75). Catalysed by tRNA dimethylallyltransferase: TCCBUS3UF1_10560.
  3-Methyl-2-oxobutanoic acid <=> [Dihydrolipoyllysine-residue (2-methylpropanoyl)transferase] S-(2-methylpropanoyl)dihydrolipoyllysine. 3-Methyl-2-oxobutanoic acid + Enzyme N6-(lipoyl)lysine <=> [Dihydrolipoyllysine-residue (2-methylpropanoyl)transferase] S-(2-methylpropanoyl)dihydrolipoyllysine + CO2 (R01701, EC 1.2.4.4). Catalysed by 2-oxoisovalerate dehydrogenase E1 component subunit alpha: TCCBUS3UF1_20430; 2-oxoisovalerate dehydrogenase E1 component subunit beta: TCCBUS3UF1_20440.
  2-Oxobutanoate <=> 2-(alpha-Hydroxypropyl)thiamine diphosphate. 2-Oxobutanoate + Thiamin diphosphate <=> 2-(alpha-Hydroxypropyl)thiamine diphosphate + CO2 (R10996, EC 1.2.4.4). Catalysed by 2-oxoisovalerate dehydrogenase E1 component subunit alpha: TCCBUS3UF1_20430; 2-oxoisovalerate dehydrogenase E1 component subunit beta: TCCBUS3UF1_20440.
  2-(alpha-Hydroxypropyl)thiamine diphosphate <=> Enzyme N6-(S-propyldihydrolipoyl)lysine. 2-(alpha-Hydroxypropyl)thiamine diphosphate + Enzyme N6-(lipoyl)lysine <=> Enzyme N6-(S-propyldihydrolipoyl)lysine + Thiamin diphosphate (R10997, EC 1.2.4.4). Catalysed by 2-oxoisovalerate dehydrogenase E1 component subunit alpha: TCCBUS3UF1_20430; 2-oxoisovalerate dehydrogenase E1 component subunit beta: TCCBUS3UF1_20440.
  (S)-3-Methyl-2-oxopentanoic acid <=> [Dihydrolipoyllysine-residue (2-methylpropanoyl)transferase] S-(2-methylbutanoyl)dihydrolipoyllysine. (S)-3-Methyl-2-oxopentanoic acid + Enzyme N6-(lipoyl)lysine <=> [Dihydrolipoyllysine-residue (2-methylpropanoyl)transferase] S-(2-methylbutanoyl)dihydrolipoyllysine + CO2 (R04225, EC 1.2.4.4). Catalysed by 2-oxoisovalerate dehydrogenase E1 component subunit alpha: TCCBUS3UF1_20430; 2-oxoisovalerate dehydrogenase E1 component subunit beta: TCCBUS3UF1_20440.
  (S)-2-Methylbutanoyl-CoA <=> [Dihydrolipoyllysine-residue (2-methylpropanoyl)transferase] S-(2-methylbutanoyl)dihydrolipoyllysine. (S)-2-Methylbutanoyl-CoA + Enzyme N6-(dihydrolipoyl)lysine <=> CoA + [Dihydrolipoyllysine-residue (2-methylpropanoyl)transferase] S-(2-methylbutanoyl)dihydrolipoyllysine (R03174, EC 2.3.1.168). Catalysed by 2-oxoisovalerate dehydrogenase E2 component (dihydrolipoyl transacylase): TCCBUS3UF1_20450.
  D-Fructose <=> D-Fructose 6-phosphate. ATP + D-Fructose <=> ADP + D-Fructose 6-phosphate (R00760, EC 2.7.1.4). Catalysed by fructokinase: TCCBUS3UF1_20880.
  D-Fructose 1-phosphate <=> Glycerone phosphate. D-Fructose 1-phosphate <=> Glycerone phosphate + D-Glyceraldehyde (R02568, EC 4.1.2.13). Catalysed by fructose-bisphosphate aldolase, class II: TCCBUS3UF1_20000.
  beta-D-Glucose <=> beta-D-Glucose 6-phosphate. ATP + beta-D-Glucose <=> ADP + beta-D-Glucose 6-phosphate (R01600, EC 2.7.1.2). Catalysed by glucokinase: TCCBUS3UF1_21520.
  CTP <=> CMP. CTP + H2O <=> CMP + Diphosphate (R00515, EC 3.6.1.-). Catalysed by nucleoside triphosphate pyrophosphatase: TCCBUS3UF1_9490.
  CMP <=> Cytidine. CMP + H2O <=> Cytidine + Orthophosphate (R00511, EC 3.1.3.5). Catalysed by 5'/3'-nucleotidase: TCCBUS3UF1_11460, TCCBUS3UF1_330; 5'-nucleotidase / UDP-sugar diphosphatase: TCCBUS3UF1_6760.
  Cytidine <=> Uridine. Cytidine + H2O <=> Uridine + Ammonia (R01878, EC 3.5.4.5). Catalysed by cytidine deaminase: TCCBUS3UF1_14730.
  Uracil <=> Pseudouridine 5'-phosphate. Uracil + D-Ribose 5-phosphate <=> Pseudouridine 5'-phosphate + H2O (R01055, EC 4.2.1.70). Catalysed by pseudouridylate synthase: TCCBUS3UF1_9600.
  CMP <=> Cytidine. ATP + Cytidine <=> ADP + CMP (R00513, EC 2.7.1.48). Catalysed by uridine kinase: TCCBUS3UF1_10620.
  CMP <=> Cytidine. UTP + Cytidine <=> UDP + CMP (R00516). Catalysed by uridine kinase: TCCBUS3UF1_10620.
  CMP <=> Cytidine. GTP + Cytidine <=> GDP + CMP (R00517, EC 2.7.1.48). Catalysed by uridine kinase: TCCBUS3UF1_10620.
  CMP <=> Cytidine. dATP + Cytidine <=> dADP + CMP (R01548). Catalysed by uridine kinase: TCCBUS3UF1_10620.
  CMP <=> Cytidine. dGTP + Cytidine <=> dGDP + CMP (R02091). Catalysed by uridine kinase: TCCBUS3UF1_10620.
  CMP <=> Cytidine. dCTP + Cytidine <=> dCDP + CMP (R02371). Catalysed by uridine kinase: TCCBUS3UF1_10620.
  CMP <=> Cytidine. dUTP + Cytidine <=> dUDP + CMP (R02372). Catalysed by uridine kinase: TCCBUS3UF1_10620.
  CDP <=> CMP. ATP + CMP <=> ADP + CDP (R00512, EC 2.7.4.25). Catalysed by CMP/dCMP kinase: TCCBUS3UF1_18080.
  dCTP <=> dUTP. dCTP + H2O <=> dUTP + Ammonia (R02325, EC 3.5.4.13). Catalysed by dCTP deaminase: TCCBUS3UF1_18600.
  dUDP <=> dUMP. ATP + dUMP <=> ADP + dUDP (R02098, EC 2.7.4.9). Catalysed by dTMP kinase: TCCBUS3UF1_5640.
  L-Serine <=> Dehydroalanine. L-Serine <=> Dehydroalanine + H2O (R00590, EC 4.3.1.17). Catalysed by L-serine dehydratase: TCCBUS3UF1_11000, TCCBUS3UF1_14690.
  L-Serine <=> 5,10-Methylenetetrahydromethanopterin. L-Serine + 5,6,7,8-Tetrahydromethanopterin <=> 5,10-Methylenetetrahydromethanopterin + Glycine + H2O (R09099, EC 2.1.2.1). Catalysed by glycine hydroxymethyltransferase: TCCBUS3UF1_5210.
  Uroporphyrinogen I <=> Coproporphyrinogen I. Uroporphyrinogen I <=> Coproporphyrinogen I + 4 CO2 (R04972, EC 4.1.1.37). Catalysed by uroporphyrinogen decarboxylase: TCCBUS3UF1_15640.
  Protoporphyrin <=> Magnesium protoporphyrin. ATP + Protoporphyrin + Magnesium cation + H2O <=> ADP + Orthophosphate + Magnesium protoporphyrin + 2 H+ (R03877, EC 6.6.1.1). Catalysed by magnesium chelatase subunit I: TCCBUS3UF1_13720.
  Heme <=> Heme O. Heme + H2O + trans,trans-Farnesyl diphosphate <=> Heme O + Diphosphate (R07411, EC 2.5.1.141). Catalysed by heme o synthase: TCCBUS3UF1_530.
  Hydroxyproline <=> L-1-Pyrroline-3-hydroxy-5-carboxylate. Hydroxyproline + NAD+ <=> L-1-Pyrroline-3-hydroxy-5-carboxylate + NADH + H+ (R03291, EC 1.5.1.2). Catalysed by pyrroline-5-carboxylate reductase: TCCBUS3UF1_15450.
  Hydroxyproline <=> L-1-Pyrroline-3-hydroxy-5-carboxylate. Hydroxyproline + NADP+ <=> L-1-Pyrroline-3-hydroxy-5-carboxylate + NADPH + H+ (R03293, EC 1.5.1.2). Catalysed by pyrroline-5-carboxylate reductase: TCCBUS3UF1_15450.
  alpha-D-Ribose 1-phosphate <=> D-Ribose 5-phosphate (R01057, EC 5.4.2.2, 5.4.2.7). Catalysed by phosphoglucomutase: TCCBUS3UF1_20790; phosphopentomutase: TCCBUS3UF1_21890.
  UMP <=> UTP. UTP + H2O <=> UMP + Diphosphate (R00662, EC 3.6.1.-). Catalysed by nucleoside triphosphate pyrophosphatase: TCCBUS3UF1_9490.
  UMP <=> Uridine. UMP + H2O <=> Uridine + Orthophosphate (R00963, EC 3.1.3.5). Catalysed by 5'/3'-nucleotidase: TCCBUS3UF1_11460, TCCBUS3UF1_330; 5'-nucleotidase / UDP-sugar diphosphatase: TCCBUS3UF1_6760.
  UMP <=> Uracil. UMP + Diphosphate <=> Uracil + 5-Phospho-alpha-D-ribose 1-diphosphate (R00966, EC 2.4.2.9). Catalysed by uracil phosphoribosyltransferase: TCCBUS3UF1_6920; pyrimidine operon attenuation protein / uracil phosphoribosyltransferase: TCCBUS3UF1_16250.
  UMP <=> Uridine. UTP + Uridine <=> UDP + UMP (R00967). Catalysed by uridine kinase: TCCBUS3UF1_10620.
  UMP <=> Uridine. GTP + Uridine <=> GDP + UMP (R00968, EC 2.7.1.48). Catalysed by uridine kinase: TCCBUS3UF1_10620.
  UMP <=> Uridine. ITP + Uridine <=> IDP + UMP (R00970). Catalysed by uridine kinase: TCCBUS3UF1_10620.
  UMP <=> Uridine. dGTP + Uridine <=> dGDP + UMP (R01880). Catalysed by uridine kinase: TCCBUS3UF1_10620.
  UMP <=> Uridine. dTTP + Uridine <=> dTDP + UMP (R02097). Catalysed by uridine kinase: TCCBUS3UF1_10620.
  UMP <=> Uridine. dCTP + Uridine <=> dCDP + UMP (R02327). Catalysed by uridine kinase: TCCBUS3UF1_10620.
  UMP <=> Uridine. dUTP + Uridine <=> dUDP + UMP (R02332). Catalysed by uridine kinase: TCCBUS3UF1_10620.
  Riboflavin <=> FMN. FMN + H2O <=> Riboflavin + Orthophosphate (R00548, EC 3.1.3.2). Catalysed by tartrate-resistant acid phosphatase type 5: TCCBUS3UF1_5540.
  Thiamin diphosphate <=> Thiamin triphosphate. Thiamin diphosphate + ADP <=> Thiamin triphosphate + AMP (R11319, EC 2.7.4.3). Catalysed by adenylate kinase: TCCBUS3UF1_4840.
  Inositol 1-phosphate <=> myo-Inositol. Inositol 1-phosphate + H2O <=> myo-Inositol + Orthophosphate (R01185, EC 3.1.3.25). Catalysed by myo-inositol-1(or 4)-monophosphatase: TCCBUS3UF1_5480.
  4-Hydroxybenzoate <=> 4-Hydroxybenzaldehyde. 4-Hydroxybenzaldehyde + NAD+ + H2O <=> 4-Hydroxybenzoate + NADH + H+ (R01293, EC 1.2.1.28). Catalysed by benzaldehyde dehydrogenase (NAD): TCCBUS3UF1_12960.
  4-Hydroxybenzoate <=> 3,4-Dihydroxybenzoate. 4-Hydroxybenzoate + Oxygen + NADPH + H+ <=> 3,4-Dihydroxybenzoate + NADP+ + H2O (R01298, EC 1.14.13.2). Catalysed by p-hydroxybenzoate 3-monooxygenase: TCCBUS3UF1_13180.
  2-Polyprenyl-6-methoxy-1,4-benzoquinone <=> 2-Polyprenyl-3-methyl-6-methoxy-1,4-benzoquinone. 2-Polyprenyl-6-methoxy-1,4-benzoquinone + S-Adenosyl-L-methionine <=> 2-Polyprenyl-3-methyl-6-methoxy-1,4-benzoquinone + S-Adenosyl-L-homocysteine (R08774). Catalysed by demethylmenaquinone methyltransferase / 2-methoxy-6-polyprenyl-1,4-benzoquinol methylase: TCCBUS3UF1_3470.
  meso-2,6-Diaminoheptanedioate <=> UDP-N-acetylmuramoyl-L-alanyl-gamma-D-glutamyl-meso-2,6-diaminopimelate. ATP + UDP-N-acetylmuramoyl-L-alanyl-D-glutamate + meso-2,6-Diaminoheptanedioate <=> ADP + Orthophosphate + UDP-N-acetylmuramoyl-L-alanyl-gamma-D-glutamyl-meso-2,6-diaminopimelate (R02788, EC 6.3.2.13). Catalysed by UDP-N-acetylmuramoyl-L-alanyl-D-glutamate--2,6-diaminopimelate ligase: TCCBUS3UF1_16550.
  UDP-N-acetylmuramoyl-L-alanyl-gamma-D-glutamyl-meso-2,6-diaminopimelate <=> UDP-N-acetylmuramoyl-L-alanyl-D-glutamyl-6-carboxy-L-lysyl-D-alanyl-D-alanine. ATP + UDP-N-acetylmuramoyl-L-alanyl-gamma-D-glutamyl-meso-2,6-diaminopimelate + D-Alanyl-D-alanine <=> ADP + Orthophosphate + UDP-N-acetylmuramoyl-L-alanyl-D-glutamyl-6-carboxy-L-lysyl-D-alanyl-D-alanine (R04617, EC 6.3.2.10). Catalysed by UDP-N-acetylmuramoyl-tripeptide--D-alanyl-D-alanine ligase: TCCBUS3UF1_10470.
  UDP-N-acetylmuramoyl-L-alanyl-D-glutamyl-6-carboxy-L-lysyl-D-alanyl-D-alanine <=> Undecaprenyl-diphospho-N-acetylmuramoyl-L-alanyl-D-glutamyl-meso-2,6-diaminopimeloyl-D-alanyl-D-alanine. UDP-N-acetylmuramoyl-L-alanyl-D-glutamyl-6-carboxy-L-lysyl-D-alanyl-D-alanine + di-trans,poly-cis-Undecaprenyl phosphate <=> UMP + Undecaprenyl-diphospho-N-acetylmuramoyl-L-alanyl-D-glutamyl-meso-2,6-diaminopimeloyl-D-alanyl-D-alanine (R05630, EC 2.7.8.13). Catalysed by phospho-N-acetylmuramoyl-pentapeptide-transferase: TCCBUS3UF1_10450.
  Undecaprenyl-diphospho-N-acetylmuramoyl-L-alanyl-D-glutamyl-meso-2,6-diaminopimeloyl-D-alanyl-D-alanine <=> Undecaprenyl-diphospho-N-acetylmuramoyl-(N-acetylglucosamine)-L-alanyl-D-glutamyl-meso-2,6-diaminopimeloyl-D-alanyl-D-alanine. Undecaprenyl-diphospho-N-acetylmuramoyl-L-alanyl-D-glutamyl-meso-2,6-diaminopimeloyl-D-alanyl-D-alanine + UDP-N-acetyl-alpha-D-glucosamine <=> Undecaprenyl-diphospho-N-acetylmuramoyl-(N-acetylglucosamine)-L-alanyl-D-glutamyl-meso-2,6-diaminopimeloyl-D-alanyl-D-alanine + UDP (R05032, EC 2.4.1.227). Catalysed by UDP-N-acetylglucosamine--N-acetylmuramyl-(pentapeptide) pyrophosphoryl-undecaprenol N-acetylglucosamine transferase: TCCBUS3UF1_10420.
  Sucrose <=> D-Glucose + D-Fructose. Sucrose + H2O <=> D-Fructose + D-Glucose (R00801, EC 3.2.1.20). Catalysed by alpha-glucosidase: TCCBUS3UF1_17650, TCCBUS3UF1_3530.
  Cellobiose <=> D-Glucose. Cellobiose + H2O <=> 2 D-Glucose (R00306, EC 3.2.1.21). Catalysed by beta-glucosidase: TCCBUS3UF1_17460.
  Cellulose <=> Cellodextrin. Cellulose + H2O <=> Cellulose + Cellodextrin (R11307, EC 3.2.1.4). Catalysed by endoglucanase: TCCBUS3UF1_1700.
  Cellodextrin <=> Cellobiose. Cellodextrin + (n-2) H2O <=> (n-2) D-Glucose + Cellobiose (R02887, EC 3.2.1.21). Catalysed by beta-glucosidase: TCCBUS3UF1_17460.
  Cellodextrin <=> Cellobiose (R11308, EC 3.2.1.4). Catalysed by endoglucanase: TCCBUS3UF1_1700.
  beta-D-Glucoside <=> D-Glucose. beta-D-Glucoside + H2O <=> D-Glucose + ROH (R03527, EC 3.2.1.21). Catalysed by beta-glucosidase: TCCBUS3UF1_17460.
  2,5-Dioxopentanoate <=> 2-Oxoglutarate. 2,5-Dioxopentanoate + NAD+ + H2O <=> 2-Oxoglutarate + NADH + H+ (R11768, EC 1.2.1.-). Catalysed by alpha-ketoglutaric semialdehyde dehydrogenase: TCCBUS3UF1_11310.
  L-Gulonate <=> D-Fructuronate. L-Gulonate + NAD+ <=> D-Fructuronate + NADH + H+ (R10848, EC 1.1.1.380). Catalysed by L-gulonate 5-dehydrogenase: TCCBUS3UF1_15730.
  O-Succinyl-L-homoserine <=> 2-Oxobutanoate. O-Succinyl-L-homoserine + H2O <=> 2-Oxobutanoate + Succinate + Ammonia (R00999, EC 2.5.1.48). Catalysed by cystathionine gamma-synthase: TCCBUS3UF1_6140.
  O-Succinyl-L-homoserine <=> L-Homocysteine. O-Succinyl-L-homoserine + Hydrogen sulfide <=> L-Homocysteine + Succinate (R01288, EC 2.5.1.48). Catalysed by cystathionine gamma-synthase: TCCBUS3UF1_6140.
  Phenylacetyl-CoA <=> Phenylacetic acid. Phenylacetyl-CoA + H2O <=> Phenylacetic acid + CoA (R09840, EC 3.1.2.-). Catalysed by acyl-CoA thioesterase: TCCBUS3UF1_12360.
  Nicotinate D-ribonucleotide <=> Nicotinate. Nicotinate D-ribonucleotide + Diphosphate + ADP + Orthophosphate <=> Nicotinate + 5-Phospho-alpha-D-ribose 1-diphosphate + ATP + H2O + H+ (R01724, EC 6.3.4.21). Catalysed by nicotinate phosphoribosyltransferase: TCCBUS3UF1_10790.
  Nicotinate D-ribonucleotide <=> Nicotinate D-ribonucleoside. Nicotinate D-ribonucleotide + H2O <=> Nicotinate D-ribonucleoside + Orthophosphate (R03346, EC 3.1.3.5). Catalysed by 5'/3'-nucleotidase: TCCBUS3UF1_11460, TCCBUS3UF1_330; 5'-nucleotidase / UDP-sugar diphosphatase: TCCBUS3UF1_6760.
  Nicotinate D-ribonucleoside <=> Nicotinate. Nicotinate D-ribonucleoside + Orthophosphate <=> Nicotinate + alpha-D-Ribose 1-phosphate + H+ (R02295, EC 2.4.2.1). Catalysed by purine-nucleoside phosphorylase: TCCBUS3UF1_8780; purine-nucleoside phosphorylase: TCCBUS3UF1_17100.
  NAD+ <=> Nicotinamide. NAD+ + Histone N6-acetyl-L-lysine + H2O <=> Nicotinamide + Histone-L-lysine + O-Acetyl-ADP-ribose + H+ (R10633, EC 2.3.1.286). Catalysed by NAD-dependent protein deacetylase/lipoamidase: TCCBUS3UF1_6220.
  NAD+ <=> Nicotinamide. NAD+ + Protein N6-acetyl-L-lysine + H2O <=> Nicotinamide + Protein lysine + O-Acetyl-ADP-ribose + H+ (R10634, EC 2.3.1.286). Catalysed by NAD-dependent protein deacetylase/lipoamidase: TCCBUS3UF1_6220.
  NAD+ <=> NADP+. NADPH + NAD+ + H+ <=> NADP+ + NADH + H+ (R13176, EC 7.1.1.1). Catalysed by proton-translocating NAD(P)+ transhydrogenase subunit alpha: TCCBUS3UF1_20580, TCCBUS3UF1_20590; proton-translocating NAD(P)+ transhydrogenase subunit beta: TCCBUS3UF1_20570.
  dGDP <=> dGTP. dGTP + Pyruvate <=> dGDP + Phosphoenolpyruvate (R01858, EC 2.7.1.40). Catalysed by pyruvate kinase: TCCBUS3UF1_11470, TCCBUS3UF1_40.
  dGDP <=> dGMP. ATP + dGMP <=> ADP + dGDP (R02090, EC 2.7.4.8). Catalysed by guanylate kinase: TCCBUS3UF1_5140.
  dCDP <=> dCMP. ATP + dCMP <=> ADP + dCDP (R01665, EC 2.7.4.25). Catalysed by CMP/dCMP kinase: TCCBUS3UF1_18080.
  Links Enzyme N6-(lipoyl)lysine + 4-Methyl-2-oxopentanoate and [Dihydrolipoyllysine-residue (2-methylpropanoyl)transferase] S-(3-methylbutanoyl)dihydrolipoyllysine. 4-Methyl-2-oxopentanoate + Enzyme N6-(lipoyl)lysine <=> [Dihydrolipoyllysine-residue (2-methylpropanoyl)transferase] S-(3-methylbutanoyl)dihydrolipoyllysine + CO2 (R01702, EC 1.2.4.4). Catalysed by 2-oxoisovalerate dehydrogenase E1 component subunit alpha: TCCBUS3UF1_20430; 2-oxoisovalerate dehydrogenase E1 component subunit beta: TCCBUS3UF1_20440.
  L-Alanine <=> Pyruvate. L-Alanine + NAD+ + H2O <=> Pyruvate + Ammonia + NADH + H+ (R00396, EC 1.4.1.1). Catalysed by alanine dehydrogenase: TCCBUS3UF1_4100, TCCBUS3UF1_4520.
  L-Alanine <=> D-Alanine (R00401, EC 5.1.1.1). Catalysed by alanine racemase: TCCBUS3UF1_22430.
  2,3-Dihydroxytoluene <=> 2-Hydroxy-6-keto-2,4-heptadienoate. 2,3-Dihydroxytoluene + Oxygen <=> 2-Hydroxy-6-keto-2,4-heptadienoate (R04089, EC 1.13.11.2). Catalysed by catechol 2,3-dioxygenase: TCCBUS3UF1_8170.
  Indole <=> L-Tryptophan. L-Serine + Indole <=> L-Tryptophan + H2O (R00674, EC 4.2.1.20). Catalysed by tryptophan synthase alpha chain: TCCBUS3UF1_15900; tryptophan synthase beta chain: TCCBUS3UF1_15910.
  2-Dehydro-3-deoxy-D-gluconate <=> (4S)-4,6-Dihydroxy-2,5-dioxohexanoate. 2-Dehydro-3-deoxy-D-gluconate + NAD+ <=> (4S)-4,6-Dihydroxy-2,5-dioxohexanoate + NADH + H+ (R01542, EC 1.1.1.127). Catalysed by 2-dehydro-3-deoxy-D-gluconate 5-dehydrogenase: TCCBUS3UF1_1170.
  O-Phospho-L-serine <=> L-Cysteine. O-Phospho-L-serine + Hydrogen sulfide <=> L-Cysteine + Orthophosphate (R07274, EC 2.5.1.47). Catalysed by cysteine synthase: TCCBUS3UF1_300.
  N-Formyl-4-amino-5-aminomethyl-2-methylpyrimidine <=> 4-Amino-5-aminomethyl-2-methylpyrimidine. N-Formyl-4-amino-5-aminomethyl-2-methylpyrimidine + H2O <=> 4-Amino-5-aminomethyl-2-methylpyrimidine + Formate (R11313, EC 3.5.1.-). Catalysed by formylaminopyrimidine deformylase / aminopyrimidine aminohydrolase: TCCBUS3UF1_19810.
  4-Amino-5-aminomethyl-2-methylpyrimidine <=> 4-Amino-5-hydroxymethyl-2-methylpyrimidine. 4-Amino-5-aminomethyl-2-methylpyrimidine + H2O <=> 4-Amino-5-hydroxymethyl-2-methylpyrimidine + Ammonia (R09993, EC 3.5.99.-). Catalysed by formylaminopyrimidine deformylase / aminopyrimidine aminohydrolase: TCCBUS3UF1_19810.
  Thymine <=> Thymidine. Thymidine + Orthophosphate <=> Thymine + 2-Deoxy-D-ribose 1-phosphate (R01570, EC 2.4.2.4). Catalysed by thymidine phosphorylase: TCCBUS3UF1_19990.
  Thymidine <=> dTMP. ATP + Thymidine <=> ADP + dTMP (R01567, EC 2.7.1.21). Catalysed by thymidine kinase: TCCBUS3UF1_10540.
  dTTP <=> dTMP. dTTP + H2O <=> dTMP + Diphosphate (R11323, EC 3.6.1.-). Catalysed by nucleoside triphosphate pyrophosphatase: TCCBUS3UF1_9490.
  Thymidine <=> dTMP. dTMP + H2O <=> Thymidine + Orthophosphate (R01569, EC 3.1.3.5). Catalysed by 5'/3'-nucleotidase: TCCBUS3UF1_11460, TCCBUS3UF1_330; 5'-nucleotidase / UDP-sugar diphosphatase: TCCBUS3UF1_6760.
  3-Hydroxypimeloyl-CoA <=> 3-Oxopimeloyl-CoA. 3-Hydroxypimeloyl-CoA + NAD+ <=> 3-Oxopimeloyl-CoA + NADH + H+ (R05305, EC 1.1.1.35). Catalysed by 3-hydroxyacyl-CoA dehydrogenase: TCCBUS3UF1_11710.
  3-Oxopimeloyl-CoA <=> Glutaryl-CoA. 3-Oxopimeloyl-CoA + CoA <=> Glutaryl-CoA + Acetyl-CoA (R05586, EC 2.3.1.16). Catalysed by acetyl-CoA acyltransferase: TCCBUS3UF1_11720, TCCBUS3UF1_14650.
  Biotin <=> Biotinyl-5'-AMP. ATP + Biotin <=> Diphosphate + Biotinyl-5'-AMP (R01074, EC 6.3.4.15). Catalysed by BirA family transcriptional regulator, biotin operon repressor / biotin---[acetyl-CoA-carboxylase] ligase: TCCBUS3UF1_20380.
  Biotinyl-5'-AMP <=> Holo-[carboxylase]. Biotinyl-5'-AMP + Apo-[carboxylase] <=> AMP + Holo-[carboxylase] (R05145, EC 6.3.4.15). Catalysed by BirA family transcriptional regulator, biotin operon repressor / biotin---[acetyl-CoA-carboxylase] ligase: TCCBUS3UF1_20380.
  Starch <=> Dextrin. Starch <=> Dextrin + Maltose (R02112, EC 3.2.1.133). Catalysed by cyclomaltodextrinase / maltogenic alpha-amylase / neopullulanase: TCCBUS3UF1_17410, TCCBUS3UF1_5130.
